TRUNC_070 (petemeng/metagenomics-best-practices): phosphopantothenate biosynthesis I
Organism: an organism or community that the file does not name
6 reactions and 3 genes.

reaction | equation | compartment | EC | gene rule | PMID
rxn00905_c0: 2-dehydropantoate formaldehyde-lyase (3-methyl-2-oxobutanoate-forming) | Formaldehyde + 3-Methyl-2-oxobutanoate → 2-Dehydropantoate | cytosol | 2.1.2.11 | TRUNC_070__k141_20443_110 | -
rxn00912_c0: 5,10-Methylenetetrahydrofolate:3-methyl-2-oxobutanoate hydroxymethyltransferase | H2O + 5-10-Methylenetetrahydrofolate + 3-Methyl-2-oxobutanoate ⇌ Tetrahydrofolate + 2-Dehydropantoate | cytosol | 2.1.2.11 | TRUNC_070__k141_20443_110 | -
rxn01791_c0: (R)-Pantoate:beta-alanine ligase (AMP-forming) | ATP + beta-Alanine + Pantoate → 2 H+ + AMP + PPi + PAN | cytosol | 6.3.2.1 | TRUNC_070__k141_20443_111 | -
rxn12510_c0: ATP:pantothenate 4'-phosphotransferase | ATP + PAN → H+ + ADP + 4-phosphopantothenate | cytosol | 2.7.1.33 | TRUNC_070__k141_17028_15 | -
rxn02128_c0: ATP:pantothenate 4'-phosphotransferase | ATP + Pantetheine → H+ + ADP + Phosphopantetheine | cytosol | 2.7.1.33 | TRUNC_070__k141_17028_15 | -
rxn03047_c0: ATP:pantothenate 4'-phosphotransferase | ATP + N-Pantothenoylcysteine → H+ + ADP + (R)-4'-Phosphopantothenoyl-L-cysteine | cytosol | 2.7.1.33 | TRUNC_070__k141_17028_15 | -